Exchange/demand reactions in Homo sapiens
Subsystem of blankName (saracardoso/Metabolic_Models), a genome-scale metabolic model of Homo sapiens. It holds 1497 reactions.

- H+ [extracellular] + inositol-1-phosphate [extracellular] => H+ [cytosol] + inositol-1-phosphate [cytosol]. Transport of Myo-Inositol 1-Phosphate, Proton Symport, no gene assigned. PMID 8145081. Closed in the default model.
Boundary reactions, extracellular, closed by default: benzo[a]pyrene; naphthalene; aflatoxin B1; trichloroethene; bromobenzene; 7,12-dimethylbenz[a]anthracene; 4-(n-nitrosomethylamino)-1-(3-pyridyl)-1-butanone; 1-nitronaphthalene; 1,1-dichloroethylene; 1,2-dibromoethane; chylomicron; SMCFA-blood-pool; heptylic acid; undecylic acid; NEFA blood pool in; VLDL; HDL; HDL remnant; NEFA blood pool out; phospholipids extracellular pool; PNP; thiamin-P; thiamin-PPP; dihydroneopterin; heparan sulfate proteoglycan; keratan sulfate I, degradation product 1; hyaluronan biosynthesis, precursor 1; PA6; LPL; gamma-tocotrienol; ITP; chitin-component; 1-organyl-2-lyso-sn-glycero-3-phosphocholine; 10-formyl-THF-glu(5); 10-formyl-THF-glu(6); fatty acid pool; (24R)-24,25-dihydroxycalciol; 4-nitrocatechol; 4-hydroxy-tolbutamide; 4-nitrophenyl-sulfate; 5alpha-dihydrotestosterone-sulfate; pentaglutamyl-folate(DHF); pentaglutamyl-folate(THF); hexaglutamyl-folate(DHF); 6beta-hydroxytestosterone; hexaglutamyl-folate(THF); type III A glycolipid; type IIIAb; N-acetylglucosamine; acetylcholine; sialyl(1,3)-sialyl(2,6)-galactosylgloboside; sialyl(2,3)-sialyl(2,6)-galactosylgloboside; 3,8-LD1; disialylgalactosylgloboside; VI3NeuAc-nLc6Cer; 1-alkyl-2-lysoglycerol-3-phosphocholine; alpha-pinene-oxide; (+)-alpha-pinene; bilirubin-bisglucuronoside; bilirubin-monoglucuronoside; CMP; coumarin; deoxyadenosine; deoxyguanosine; deoxyribose; aflatoxin B1-exo-8,9-epoxide; ebastine; hydroxylated-ebastine; estrone-glucuronide; III3Fuc-nLc6Cer; glycolipid; fucacgalfucgalacglcgalgluside heparan sulfate; IV3NeuAc,III3Fuc-nLc4Cer; IV3Neu5Ac,III4Fuc-Lc4Cer; fucfuc132galacglcgal14acglcgalgluside heparan sulfate; fucfucfucgalacglcgal14acglcgalgluside heparan sulfate; lacto-N-fucopentaosyl-III-ceramide; fucgalfucgalacglcgalgluside heparan sulfate; fucosyl-galactosylgloboside; 6-deoxy-L-galactose; gal-glcnac-gal-globoside; galfuc12gal14acglcgalgluside heparan sulfate; galfucgalacglcgal14acglcgalgluside heparan sulfate; galgalfucfucgalacglcgalacglcgal14acglcgalgluside heparan sulfate; galgalgalthcrm heparan sulfate; GD1beta; (5-L-glutamyl)-L-amino acid; GP1c; GT1a; guanine; 4-hydroxy-17beta-estradiol; umbelliferone; 6-hydroxypaclitaxel; IDP; leukotriene A4; maltotriose; 3-mercaptolactate-cysteine-disulfide; nifedipine; hydroxy-nifedipine; 9-O-acetylated-GD3; 9-O-acetylated-GT3; hydroxide; (1R,2S)-naphthalene 1,2-oxide; [protein]-L-lysine; perillyl alcohol; (S)-3-sulfolactate; sphingosylphosphorylcholine; starch structure 1; starch structure 2; D-tagatose; paclitaxel; thymine; tolbutamide; trehalose; 3,5,3-triiodothyronine-4-sulfate; testosterone sulfate; tyramine-O-sulfate; 12-hydroxydodecanoic acid; 14-hydroxytetradecanoic acid; 16-hydroxyhexadecanoic acid; 19-hydroxytestosterone; maltodecaose; phenylacetylglycine; XTP; itaconate; D-ribulose; hyodeoxycholate; glycodeoxycholate; 4-nitrophenyl-phosphate; 5-L-gamma-glutamyl; agmatine; G00086; spermine dialdehyde; G00079; G00082; G00083; V3(NeuAc)2-Gb5Cer; glcnac-alpha-1,4-core 2; eumelanin; core 5; core 7; core 8; 4-hydroxyretinoic acid; albumin; Fatty Acid 9-Cis-Retinol; ceramide-1P pool; (4Z,7Z,10Z,13Z,16Z)-DPA; Ley Glycolipid; Leb Glycolipid; glycogenin G4G7.
Boundary reactions, extracellular, closed by default: Glycogen, Structure 4 (Glycogenin-1,6-{2[1,4-Glc], [1,4-Glc]}); Glycogen, Structure 5 (Glycogenin-2[1,4-Glc]); (6Z,9Z)-octadecadienoic acid; PE-LD pool; cholest-5-ene-3beta,7alpha,24(S)-triol; cholest-5-ene-3beta,7alpha,25-triol; cholest-5-ene-3beta,7alpha,27-triol; 6-[(1S,2R)-1,2-dihydroxy-3-triphosphooxypropyl]-7,8-dihydropterin; dGMP; dGTP; glycerone; dTMP; dTTP; isomaltose; 3-keto-beta-D-galactose; lactose-6-phosphate; gamma-glutamyl-beta-cyanoalanine; gamma-glutamyl-3-aminopropiononitrile; prostaglandin H2; prostaglandin I2; dTDP; L-3-cyanoalanine; antichymotrypsin; antitrypsin; apoA1; fibrinogen; haptoglobin; plasminogen; prothrombin; MAM00186s; prostaglandin B1; prostaglandin C1; prostaglandin C2; prostaglandin G2; spermine monoaldehyde; spermidine monoaldehyde 2; spermidine dialdehyde; hypothiocyanite; spermidine monoaldehyde 1; maltopentaose; beta-casomorphin; beta-casomorphin (1-6); neocasomorphin; neocasomorphin (1-5); apelin-13; apelin-(1-12); maltoheptaose; maltononaose; 2,3-cyclic-UMP; 3-UMP; kinetensin; kinetensin 1-7; kinetensin 1-8; neuromedin N; neuromedin N(1-4); kinetensin 1-3; kinetensin 4-8; N-acetyl-seryl-aspartyl-lysyl-proline; N-acetyl-seryl-aspartate; lysyl-proline; hypochlorite; UDP-galactose; D-galactosyl-N-acylsphingosine; alloxan; alpha-CEHC-glucuronide; 3-carboxy-alpha-chromanol; Malonyl Carnitine; Succinyl Carnitine; Lauroyl Carnitine; Tetradecadienoyl Carnitine; D-alanyl-D-alanine; Beta-Glucans; Beta Glucan-Glycocholate Complex; Beta Glucan-Taurocholic Acid Complex; Beta Glucan-Taurodeoxycholic Acid Complex; Glycyl-Glycine; Gums; Guar Gum-Deoxyxholic Acid Complex; Guar Gum-Glycocholate Complex; Guar Gum-Taurocholic Acid Complex; Leucyl-Glycine; Pectin; Pectin-Deoxycholic Acid Complex; Pectin-Glycocholate Complex; Pectin-Taurocholic Acid Complex; Psyllium; Psillium-Glycocholic Acid Complex; Psyllium-Taurocholic Acid Complex; Psyllium-Taurodeoxycholic Acid Complex; S-Sulfo-L-Cysteine; cysteamine; dephospho-CoA; hypotaurine; phosphopantetheine; pantetheine; AICAR; 3-ureidopropionate; dCMP; xanthosine-5-phosphate; nicotinate ribonucleotide; orotidine-5-phosphate; 3-Methyl-Thio-Propionate; 2-oxoadipate; 3-ureidoisobutyrate; Acetyl-L-Lysine; Acetyl-Threonine; 2-Hydroxyadipic Acid; 19-Hydroxyandrost-4-Ene-3,17-Dione; biliverdin; N-acetylmethionine; lipoxin B4; N-acetyl-L-alanine; N-acetyl-L-asparagine; 5,12,20-TriHETE; N-formimino-L-glutamate; homocarnosine; 20-COOH-LTB4; 20-OH-LTB4; inositol-1-phosphate; N-acetyl-L-aspartate; N-(omega)-hydroxyarginine; saccharopine; Cia-5,8, Tetradecadienoic Acid; threonate; 1-Vaccenoyl-Cholesterol, Cholesterol-Ester (18:1, Delta 11); 1-Linoleoyl-Cholesterol, Cholesterol-Ester (18:2, Delta 9, 12); 1-Gamma-Linolenoyl-Cholesterol, Cholesterol-Ester (18:3, Delta 6, 9, 12); Cholesteryl Arachidonate, Cholesterol-Ester (20:4, Delta 5,8,11,14); 1-Timnodnoyl-Cholesterol, Cholesterol-Ester (20:5, Delta 5,8,11,14,17); Cholesteryl Docosahexanoate, Cholesterol-Ester (22:6, Delta 4,7,10,13,16,19); Acetyl Isoleucine (Chemspider Id: 9964364); N-Acetylleucine; Acetylhomoserine; Phenylacetylglycine_phacgly; N-acetyl-L-glutamate; Glycerol 2-Phosphate; OAA; Phenyllactate; (9E)-tetradecenoic acid; P-Cresol; P-Cresol Sulfate; Alanyl-Arginyl-Cysteine; Alanyl-Arginyl-Glycine; Alanyl-Asparaginyl-Leucine; Alanyl-Glycyl-Lysine; Alanyl-Histidyl-Alanine; Alanyl-Lysine-Threonine; Arginyl-Alanyl-Alanine; Arginyl-Alanine-Phenylalanine; Arginyl-Alanyl-Threonine.
Boundary reactions, extracellular, closed by default: Arginyl-Arginine; Arginyl-Arginyl-Lysine; Arginyl-Arginyl-Metheonine; Arginyl-Cystinyl-Glycine; Arginyl-Cystinyl-Serine; Arginyl-Glutamyl-Glutamate; Arginyl-Glutamyl-Proline; Arginyl-Glycyl-Glycine; Arginyl-Histidyl-Threonine; Arginyl-Leucyl-Phenylalanine; Arginyl-Lysyl-Aspartate; Arginyl-Phenylalanine-Arginine; Arginyl-Prolyl-Methionine; Arginyl-Prolyl-Threonine; Arginyl-Seryl-Serine; Argtyrval; Arginyl-Valyl-Cysteine; Arginyl-Valyl-Tryptophan; Asparaginyl-Asparaginyl-Arginine; Asparaginyl-Cysteinyl-Cysteine; Asparaginyl-Methionyl-Proline; Asparaginyl-Phenylalanyl-Aspartate; Asparaginyl-Phenylalanyl-Cysteine; Asparaginyl-Tyrosyl-Glycine; Asparaginyl-Tyrosyl-Phenylalanine; Asparaginyl-Tyrosyl-Threonine; Asparaginyl-Alanyl-Arginine; Aspartyl-Asparaginyl-Glutamate; Aspartyl-Glutamate; Aspartyl-Glutamyl-Proline; Aspartyl-Glutamyl-Tryptophan; Aspartyl-Histidyl-Cysteine; Aspartyl-Histidyl-Proline; Aspartyl-Lysyl-Glutamate; Aspartyl-Lysyl-Histidine; Aspartyl-Methionyl-Aspartate; Aspartyl-Prolyl-Lysine; Aspartyl-Valyl-Asparagine; Cystyl-Asparaginyl-Methionine; Cystyl-Aspartyl-Phenylalanine; Cystyl-Cysteine; Cystyl-Glutaminyl-Methionine; Cystyl-Glutamyl-Histidine; Cystyl-Glutamyl-Tryptophan; Cystyl-Leucyl-Threonine; Cystyl-Seryl-Methionine; Cystyl-Tyrosyl-Asparagine; Glutaminyl-Asparaginyl-Glutamine; Glutaminyl-Histidyl-Histidine; Glutaminyl-Histidyl-Lysine; Glutaminyl-Lysyl-Lysine; Glutaminyl-Lysyl-Tryptophan; Glutaminyl-Prolyl-Glutamate; Glutaminyl-Tryptophanyl-Glutamate; Glutaminyl-Tyrosyl-Leucine; Glutaminyl-Arginyl-Leucine; Glutaminyl-Asparaginyl-Leucine; Glutamyl-Glutamate; Glutamyl-Isoleucyl-Lysine; Glutamyl-Leucine; Glutamyl-Methionine; Glutamyl-Methioninyl-Histidine; Glutamyl-Threonine; Glutamyl-Threonyl-Lysine; Glutamyl-Tryptophanyl-Alanine; Glycyl-Histidyl-Asparagine; Glycyl-Histidyl-Lysine; Glycyl-Lysyl-Cysteine; Glycyl-Lysyl-Phenylalanine; Glycyl-Tyrosyl-Lysine; Glycyl-Valyl-Histidine; Histidyl-Arginyl-Cysteine; Histidyl-Arginyl-Serine; Histidyl-Aspartate; Histidyl-Cystyl-Cysteine; Histidyl-Glutaminyl-Alanine; Histidyl-Glutamate; Histidyl-Glutamyl-Glutamine; Histidyl-Lysyl-Lysine; Histidyl-Histidyl-Lysine; Histidyl-Lysyl-Alanine; Histidyl-Lysyl-Glutamate; Histidyl-Lysyl-Isoleucine; Histidyl-Lysyl-Threonine; Histidyl-Lysyl-Valine; Histidyl-Methionine; Histidyl-Methionyl-Glutamine; Histidyl-Phenylalanyl-Arginine; Histidyl-Prolyl-Lysine; Histidyl-Tryptophanyl-Histidine; Isoleucyl-Arginyl-Isoleucine; Isoleucyl-Asparaginyl-Histidine; Isolecyl-Aspartate; Isolecyl-Glutaminyl-Glutamate; Isolecyl-Glycyl-Arginine; Isolecyl-Prolyl-Lysine; Isolecyl-Seryl-Arginine; Isolecyl-Tryptophanyl-Tyrosine; Leucyl-Alanyl-Arginine; Leucyl-Asparaginyl-Aspartate; Leucyl-Aspartyl-Lysine; Leucyl-Leucyl-Tryptophan; Leucyl-Proline; Leucyl-Prolyl-Arginine; Leucyl-Seryl-Tryptophan; Leucyl-Tryptophan; Leucyl-Tryptophanyl-Arginine; Leucyl-Tyrosyl-Tyrosine; Leucyl-Valine; Lysyl-Arginyl-Leucine; Lysyl-Cysteinyl-Histidine; Lysyl-Glutaminyl-Phenylalanine; Lysyl-Glutamyl-Glutamate; Lysyl-Lysyl-Lysine; Lysyl-Phenylalanyl-Isoleucine; Lysyl-Tryptophanyl-Arginine; Lysyl-Tyrosyl-Isoleucine; Lysyl-Valyl-Phenylalanine; Lysyl-Valyl-Tryptophan; Methionyl-Arginyl-Leucine; Methionyl-Asparaginyl-Tyrosine; Methionyl-Glutaminyl-Tyrosine; Methionyl-Glycyl-Arginine; Methionyl-Histidyl-Lysine; Methionyl-Methionyl-Isoleucine; Methionyl-Phenylalanyl-Arginine; Methionyl-Tryptophanyl-Phenylalanine; Phenylalanyl-Asparaginyl-Methionine; Phenylalanyl-Aspartate; Phenylalanyl-Glutaminyl-Phenylalanine; Phenylalanyl-Leucine; Phenylalanyl-Leucyl-Aspartate; Phenylalanyl-Leucyl-Histidine; Phenylalanyl-Lysyl-Alanine; Phenylalanyl-Lysyl-Proline; Phenylalanyl-Phenylalanine; Phenylalanyl-Phenylalaninyl-Asparagine; Phenylalanyl-Phenylalaninyl-Threonine; Phenylalanyl-Prolyl-Arginine; Phenylalanyl-Seryl-Tryptophan; Phenylalanyl-Threonyl-Lysine; Phenylalanyl-Tryptophanyl-Leucine; Phenylalanyl-Tyrosine; Phenylalanyl-Tyrosinyl-Glutamine; Phenylalanyl-Tyrosinyl-Lysine; Prolyl-Arginyl-Aspartate; Prolyl-Arginyl-Cysteine; Prolyl-Asparaginyl-Cysteine; Prolyl-Cysteine; Prolyl-Glutaminyl-Proline.
Boundary reactions, extracellular, closed by default: Prolyl-Glutamatsyl-Lysine; Prolyl-Histidine; Prolyl-Leucyl-Arginine; Prolyl-Lysyl-Proline; Prolyl-Phenylalanine; Prolyl-Prolyl-Arginine; Prolyl-Prolyl-Proline; Prolyl-Tryptophanyl-Lysine; Prolyl-Tryptophanyl-Threonine; Prolyl-Valyl-Glutamine; Seryl-Arginyl-Alanine; Seryl-Arginyl-Tryptophan; Seryl-Cysteinyl-Arginine; Seryl-Glycyl-Glutamate; Seryl-Lysyl-Histidine; Seryl-Phenylalanyl-Lysine; Seryl-Tryptophanyl-Histidine; Threonyl-Arginyl-Tyrosine; Threonyl-Asparaginyl-Tyrosine; Threonyl-Glutaminyl-Glutamate; Threonyl-Glutaminyl-Tyrosine; Threonyl-Histidinyl-Histidine; Threonyl-Isoleucyl-Arginine; Threonyl-Methionyl-Arginine; Threonyl-Phenylalanyl-Arginine; Threonyl-Seryl-Arginine; Threonyl-Threonyl-Arginine; Threonyl-Tyrosyl-Methionine; Tryptophanyl-Alanyl-Proline; Tryptophanyl-Arginyl-Alanine; Tryptophanyl-Aspartyl-Aspartate; Tryptophanyl-Glutaminyl-Glutamine; Tryptophanyl-Glutamyl-Glycine; Tryptophanyl-Glutamyl-Leucine; Tryptophanyl-Glutamyl-Proline; Tryptophanyl-Glutamyl-Tyrosine; Tryptophanyl-Glycyl-Leucine; Tryptophanyl-Glycyl-Phenylalanine; Tryptophanyl-Glycyl-Valine; Tryptophanyl-Histidyl-Methionine; Tryptophanyl-Isoleucyl-Lysine; Tryptophanyl-Isoleucyl-Tryptophan; Tryptophanyl-Leucyl-Valine; Tryptophanyl-Lysine; Tryptophanyl-Methionyl-Arginine; Tryptophanyl-Methionyl-Valine; Tryptophanyl-Phenylalanine; Tryptophanyl-Prolyl-Glycine; Tryptophanyl-Prolyl-Leucine; Tryptophanyl-Prolyl-Valine; Tryptophanyl-Seryl-Tyrosine; Tryptophanyl-Threonyl-Glutamate; Tryptophanyl-Threonyl-Isoleucine; Tryptophanyl-Threonyl-Tyrosine; Tryptophanyl-Tyrosyl-Glutamine; Tryptophanyl-Tyrosyl-Tyrosine; Tryptophanyl-Valyl-Aspartate; Tyrosyl-Alanine; Tyrosyl-Alaninyl-Phenylalanine; Tyrosyl-Arginyl-Glutamate; Tyrosyl-Arginyl-Serine; Tyrosyl-Aspartyl-Arginine; Tyrosyl-Cysteinyl-Glycine; Tyrosyl-Cysteinyl-Threonine; Tyrosyl-Glutamate; Tyrosyl-Leucyl-Arginine; Tyrosyl-Phenylalanyl-Tyrosine; Tyrosyl-Threonine; Tyrosyl-Tryptophanyl-Phenylalanine; Tyrosyl-Tyrosine; Tyrosyl-Valyl-Methionine; Valyl-Arginyl-Glycine; Valyl-Histidyl-Asparagine; Valyl-Leucyl-Phenylalanine; Valyl-Lysyl-Tyrosine; Valyl-Phenylalanyl-Arginine; Valyl-Prolyl-Tryptophan; Valyl-Seryl-Arginine; Valyl-Tryptophanyl-Phenylalanine; Valyl-Tryptophanyl-Valine; Valyl-Valine; Tryptophanyl-Glycyl-Aspartate; Hexanoate (N-C6:0); core 4; glcnac-alpha-1,4-core 1; de-Fuc form of PA6 (wo peptide linkage); cis-aconitate; O-methylhippurate; 5beta-cholestane-3alpha,7alpha,26-triol; 7alpha-hydroxycholest-4-en-3-one; 7alpha,12alpha-dihydroxycholest-4-en-3-one; Glycyl-Phenylalanine; D-glucarate; maltohexaose; 2-methylbutyrylglycine; 3-methylcrotonoylglycine; N-Acetyl-Tyrosine; Vanil-Lactate; N-Acetylvanilalanine; 2-Hydroxy-3-Methyl-Valerate; 2-Methyl-3-Hydroxy-Butyrate; 2-Methyl-3-Hydroxy-Valerate; 3-Methyl-Glutaconate; 3-Methyl-Glutarate; Propionyl-Glycine; Mevalonate-Lactone; Tiglyl Glycine; Glutaconate; 3-Hydroxyisovaleric Acid; 3-Hydroxy-Adipate; 3-Hydroxy-Sebacic Acid; 3-Hydoxy-Suberic Acid; 5-Hydroxyhexanoic Acid; 7-Hydroxy-Octanoate; Ethylmalonic Acid; Hexanoyl-Glycine; Methyl-Succinate; Suberyl-Glycine; 7Z,10Z-Hexadecadienoic Acid; (Z,Z,Z)-7,10,13-Hexadecatrienoic Acid; Trans-Delta-2-Heptadecanoic Acid; Trans,Cis,Cis-2,11,14-Eicosatrienoic Acid; 5,8,11,14,17-Eicosapentenoic Acid; isobutyrylglycine; succinate semialdehyde; 16alpha-hydroxydehydroepiandrosterone; 2-hydroxyestradiol-17beta; 2-methoxyestrone; cholesterol-ester-palm; tryptamine; N-methylsalsolinol; S-adenosylmethioninamine; apoB100; apoC2; apoC3; apoE; 4-S-Glutathionyl-5,6-Dihydroxyindoline; 5-S-Cysteinyldopamine; 6,7-dihydroxy-1,2,3,4-tetrahydroisoquinoline; 1,2-dehydrosalsolinol; CMP-N-acetylneuraminate; GD2; GD1a; 5-S-Cysteinylglycine Dopa; 5-S-cysteinyldopa; Ganglioside Gm1; GM1b; GD1b; GT1b; 3-Dehydrochenodeoxychollyc acid; 7oxo-3alpha-hydroxy-5beta-cholan-24-oic acid.
Boundary reactions, extracellular, closed by default: 3-Dehydrocholic acid; 3oxo-7alpha,12alpha-Dihydroxy-5beta-cholan-24-oic acid; 3-dehydro-Deoxycholate; 3-dehydro-Lithocholate; Cholic acid-24glucuronide, CA-24G; Cholic acid 3-sulfate; Chenodeoxycholic acid-24glucuronide, CDCA-24G; Chenodeoxycholic acid-3glucuronide, CDCA-3G; Deoxycholic acid-24glucuronide, CDA-24G; Deoxycholic acid-3glucuronide, CDA-3G; Deoxycholic acid 3-sulfate; Glycocholic acid 3-sulfate; Glycochenodeoxycholic acid 3-sulfate; Glycodeoxycholic acid 3-sulfate; Glycoursodeoxycholic acid 3-sulfate; Hyocholic acid-24glucuronide, HCA-24G; Hyocholic acid-6glucuronide, HCA-6G; Hyodeoxycholic acid-24glucuronide, HDCA-24G; Hyodeoxycholic acid-6glucuronide, HDCA-6G; Hyocholic acid; gamma-Muricholate; Lithocholic acid-24glucuronide, CDCA-24G; Lithocholic acid-3glucuronide, CDCA-3G; Lithocholic acid 3-sulfate; Taurocholic acid 3-sulfate; Taurochenodeoxycholic acid 3-sulfate; Taurodeoxycholic acid 3-sulfate; Taurohyocholic acid; N-(3alpha,6alpha,7alpha-Trihydroxy-5beta-cholan-24-oyl)taurine; Tauroursodeoxycholic acid 3-sulfate; 12-HT or M-VI, 12-hydroxy tacrolimus; 13,31-O-Didesmethyl-tacrolimus; 13-O-desmethyl tacrolimus, 13-DMT or M-I; 1,4-Dihydroxy-midazolam; 13,15-O-didesmethyl tacrolimus; 15,31-O-Didesmethyl-tacrolimus; 15-DMT or M-III, 15-O-desmethyl tacrolimus; 1-hydroxy S-ibuprofen; 1-hydroxy S-ibuprofen-glucuronide; 1'-OH-midazolam-glucuronide; 1'-OH-midazolam; 2-hydroxy-atorvastatin-acid / ortho-hydroxy-atorvastatin acid; 2-hydroxy-atorvastatin-acyl-glucuronide; 2-hydroxy-atorvastatin-lactone / ortho-hydroxy-atorvastatin lactone; 2-hydroxy-atorvastatin-lactone-glucuronide; 2-hydroxy-R-ibuprofen; 2-hydroxy-S-ibuprofen; 2-hydroxy S-ibuprofen-glucuronide; 31-DMT or M-II, 31-O-desmethyl tacrolimus; 3'-alpha,5'beta-dihydroxy-pravastatin / 3'-alpha5'beta6'beta-trihydroxy pravastatin; 3',5'-dihydrodiol-simvastatin-lactone form; 3-hydroxy R-ibuprofen; 3-hydroxy S-ibuprofen; 3-hydroxy S-ibuprofen-glucuronide; 3''-hydroxy-lovastatin acid form; 3'-hydroxy-simvastatin-acid form; 3-alpha-iso-pravastatin; 3-hydroxy-acetaminophen; 4-beta-OH-gliclazide; 4-hydroxy-atorvastatin-acid / para-hydroxy-atorvastatin acid; 4-hydroxy-atorvastatin-lactone / para-hydroxy-atorvastatin lactone; 4-OH-midazolam-glucuronide; 4-OH-midazolam; 3-keto-5,6,-dihydroxy-pravastatin; 5,6-epoxy-3-alpha-iso-pravastatin; 5-hydroxy-fluvastatin; 5-hydroxy-fluvastatin-glucuronide; 6-alpha-OH-gliclazide; 6-beta-OH-gliclazide; 6-beta-OH-gliclazide-glucuronide; 6'-beta-carboxy-simvastatin-acid form; 6-epipravastatin; 6'-beta-hydroxy-lovastatin lactone form; 6'-beta-hydroxy-methyl-simvastatin-acid form; 6'-beta-hydroxy simvastatin acid; 6'-exomethylene-lovastatin-acid form; 6'-exomethylene-lovastatin lactone form; 6-hydroxy-fluvastatin; 6-hydroxy-fluvastatin-glucuronide; 7-alpha-OH-gliclazide; 7-beta-OH-gliclazide; 7-beta-OH-gliclazide-glucuronide; 7-hydroxy-3-alpha-iso-pravastatin; acetaminophen/paracetamol; Acetaminophen glucuronide; acetaminophen-glutathione-conjugate; AM19 (cyclosporine); AM1A4N (cyclosporine); AM1Ac (cyclosporine); AM1A (cyclosporine); AM1AL (cyclosporine); AM1c4N9 (cyclosporine); AM1c9 (cyclosporine); AM1c (cyclosporine); AM1c-glucuronide (cyclosporine); AM1 (cyclosporine); AM4N9 (cyclosporine); AM4N (cyclosporine); AM9 (cyclosporine); atorvastatin-acid; atorvastatin-lactone; R-carboxy ibuprofen; S-carboxy ibuprofen; S-carboxy ibuprofen glucuronide; carboxy-gliclazide; cerivastatin; cerivastatin-M1; cerivastatin-M23; cerivastatin-M24; cyclosporine; cyclosporine-sulphate; cysteine-conjugate-acetaminophen; deoxy-fluvastatin-dinor; N-desisopropyl-fluvastatin; dehydro-gliclazide; desacyl dehydro-pravastatin; 31-O-Desmethyl,19-Hydroxy,37, 39-Epoxy-tacrolimus; fluvastatin; des-isopropyl-dihydro-fluvastatin-tetranor; des-isopropyl-dihydro-fluvastatin-tetranor-glucuronide; glucuronide-conjugate of 3-methoxy-acetaminophen; Gliclazide; glucuronide-thiomethyl-acetaminophen conjugate; ibuprofen-S; ibuprofen acyl glucuronide; 3'-hydroxy-iso-delta-4',5'-hydroxy acid form of lovastatin; Losartan-E3174/ losartan-M6; Losartan; Losartan-N1-glucuronide; Losartan-M1; Losartan-M2; Losartan-M4 (glucuronide derivative); Losartan-M5; Losartan-N2-glucuronide / Losartan-M7; lovastatin lactone form; Midazolam; Midazolam-glucuronide; acetaminophen-mercapturate-conjugate/N-acetyl-cysteine-acetaminophen; Methyl-hydroxy-gliclazide; N-desmethyl-rosuvastatin; acid metabolite of nifedipine; lactone form of nifedipine; Nitropyridine metabolite of nifedipine; hydroxy metabolite of nifedipine; oxypurinol-1-riboside; oxypurinol-7-riboside; des-isoproylpropionic-acid-fluvastatin; pitavastatin; pitavastatin-lactone; pitavastatin-M3; pravastatin; pravastatin glucuronide; rosuvastatin.
Boundary reactions, extracellular, closed by default: rosuvastatin-5S-lactone; sulphate-conjugate-3-methoxy-acetaminophen; simvastatin lactone form; simvastatin dihydroxy acid form; sulphate-conjugate of thiomethyl-acetaminophen; sulphate-conjugate-acetaminophen; Tacrolimus; threo-isomer of fluvastain; trans-lactone-fluvastatin; Torasemide; Torasemide-M1; Torasemide-M3; Torasemide-M5; triol metabolite of pravastatin; thiomethyl-sulphoxide-acetaminophen-glucuronide; thiomethyl-sulphoxide-acetaminophen-sulphate; 1-alpha,25-dihydroxyvitamin D2; 1,2-diacylglycerol-chylomicron pool; 1,2-diacylglycerol-VLDL pool; fatty acid-uptake pool; (13Z)-octadecenoic acid; (7Z)-octadecenoic acid; (7Z)-tetradecenoic acid; 7-palmitoleic acid; 9-heptadecylenic acid; bile-PC pool; carbonate; 20-hydroxy-arachidonate; steroids; xenobiotics; 1,2-diacylglycerol-LD-PC pool; N-formyl-L-glutamate; dehydrocholic acid; omega-muricholic acid; taurohyocholic acid; glycohyocholic acid; glycohyodeoxycholic acid; glycodehydrocholic acid; hyocholic acid; tauro-omega-muricholic acid; taurodehydrocholic acid; tauro-hyodeoxycholic acid.
Boundary reactions, extracellular, both ways: TAG-extraction; propanoate; butyrate; valeric acid; hexanoic acid; octanoic acid; nonanoic acid; decanoic acid; glucose; linoleate; linolenate; phytanic acid; histidine; isoleucine; leucine; lysine; methionine; phenylalanine; threonine; tryptophan; valine; H2O; O2; LDL; chylomicron remnant; VLDL remnant; LDL remnant; CO2; alanine; asparagine; glutamine; tyrosine; cysteine; arginine; glycine; proline; serine; aspartate; glutamate; Pi; NH3; sulfate; urate; Fe2+; HCO3-; H+; choline; ethanolamine; glycerol; acetate; ornithine; sulfite; methylimidazoleacetic acid; 4-aminobutyrate; dopamine; noradrenaline; 5-hydroxy-L-tryptophan; adrenaline; Fe3+; D-aspartate; D-alanine; ethanol; 5-formyl-THF; lactose; H2S; 1-methylnicotinamide; heme; biotin; biocytin; keratan sulfate I; keratan sulfate II (core 2-linked); keratan sulfate II (core 4-linked); chondroitin sulfate A (GalNAc4S-GlcA) proteoglycan; chondroitin sulfate B - dermatan sulfate (IdoA2S-GalNAc4S) proteoglycan; chondroitin sulfate C (GalNAc6S-GlcA) proteoglycan; chondroitin sulfate D (GlcNAc6S-GlcA2S) proteoglycan; chondroitin sulfate E (GalNAc4,6diS-GlcA) proteoglycan; hyaluronate; de-Fuc form of PA6; n2m2nmasn; sialyl-Tn antigen; disialyl-T antigen; estradiol-17beta 3-glucuronide; sarcosine; acetoacetate; pyruvate; (R)-3-hydroxybutanoate; L-lactate; D-lactate; mannose; xylitol; fructose; galactose; ADP-ribose; nicotinate; riboflavin; pyridoxine; pantothenate; folate; retinol; iodide; nitrite; chloride; alpha-tocopherol; alpha-tocotrienol; gamma-tocopherol; dITP; ascorbate; thiamin; hydrogen-cyanide; homoserine; leukotriene F4; oxalate; lipoic acid; glucosamine; selenate; 2-acetyl-1-alkyl-sn-glycero-3-phosphocholine; citrulline; D-xylose; glycophosphatidylinositol-(GPI)-anchored-protein-precursor; 10-formyl-THF; 10-formyl-THF-glu(7); 13-cis-retinoyl-glucuronide; 24R,25-dihyoxyvitamin D2; 25-hydroxyvitamin D2; calcidiol; 2-hydroxybutyrate; 2-methylcitrate; 3,4-dihydroxyphenylethyleneglycol; L-dopa; cGMP; L-3-amino-isobutanoate; D-3-amino-isobutanoate; 4-hydroxy-debrisoquine; 4-hydroxyphenylacetate; isocaproic-aldehyde; 4-pyridoxate; 5-alpha-dihydrotestosterone; 5alpha-dihydrotestosterone-glucuronide; 5-hydroxy-omeprazole; 5-methyl-THF; heptaglutamyl-folate(DHF); heptaglutamyl-folate(THF); L-arabitol; acetaldehyde; acetone; adenine; adenosine; ADP; ADP-ribose-2-phosphate.
Boundary reactions, extracellular, both ways: etiocholan-3alpha-ol-17-one 3-glucuronide; AKG; beta-alanine; aldosterone; AMP; androsterone; androsterone-glucuronide; antipyrine; 20alpha-hydroxy-4-pregnen-3-one; aquacob(III)alamin; L-arabinose; bilirubin; cAMP; beta-carotene; (-)-trans-carveol; cys-gly; cholate; glycocholate; taurocholate; glycochenodeoxycholate; taurochenodeoxycholate; cholesterol; citrate; CO; creatine; cytosine; L-carnitine; cortisol; corticosterone; cytidine; deoxycytidine; debrisoquin; dehydroascorbic acid; dehydroepiandrosterone sulfate; dihydrofolate; digalactosylceramidesulfate; deoxyinosine; edaravone; 2,6-dimethylheptanoyl-carnitine; dopamine-3-O-sulfate; deoxyuridine; estradiol-17beta; 16-glucuronide-estriol; estrone 3-sulfate; formate; fucfucfucgalacglc13galacglcgal14acglcgalgluside heparan sulfate; globoside; GD1c; GDP; betaine; glycerate; GMP; GP1calpha; GQ1b; GQ1balpha; guanosine; GSSG; GSH; GTP; H2O2; hypoxanthine; IMP; inositol; inosine; cystine; leukotriene B4; leukotriene C4; LTD4; leukotriene E4; limonene; maltose; methanol; L-metanephrine; methylglyoxal; NAD+; NADP+; nicotinamide; NO; norepinephrine sulfate; O2-; omeprazole; phenylacetylglutamine; progesterone; prostaglandin D2; prostaglandin E1; prostaglandin E2; prostaglandin F2alpha; pyridoxamine; pyridoxal; ribitol; retinoate; retinoyl-glucuronide; ribose; sphinganine-1-phosphate; sphingosine-1-phosphate; serotonin; succinate; sucrose; taurine; thiocyanate; THF; thymidine; thyroxine; triiodothyronine; testosterone; testosterone glucuronide; thiosulfate; thromboxane A2; UDP; UMP; uracil; urea; uridine; UTP; vitamin D2; vitamin D3; galactosylglycerol; estriol; etiocholanolone; D-ornithine; D-arginine; ADP-glucose; ADP-mannose; creatinine; glucose-1,6-bisphosphate; L-iduronic acid; D-glucitol; G00022; G00032; N-acetyl-D-mannosamine; orotate; pyridoxal-phosphate; xanthurenate; homovanillate; G00040; n5m2masn; coproporphyrin I; coproporphyrin III; gpi_sig; dgpi_prot heparan sulfate; dem2emgacpail_prot heparan sulfate; 3-deoxy-D-glycero-D-galacto-2-nonulosonic acid; mem2emgacpail_prot heparan sulfate; m3gacpail_prot heparan sulfate; spermine; dolichol; glycogen; adrenic acid; eicosanoate; arachidonate.
Boundary reactions, extracellular, both ways: ATP; DPA; DHA; 1,2-diacylglycerol-LD-TAG pool; dihomo-gamma-linolenate; omega-3-arachidonic acid; elaidate; (S)-Glycerate; palmitate; palmitolate; cerotic acid; histamine; margaric acid; lignocerate; gamma-linolenate; 2-lysolecithin pool; 1-acylglycerol-3P pool; nervonic acid; stearate; oleate; PC-LD pool; PG-CL pool; Phytanate; PS-LD pool; pentadecylic acid; retinyl-ester; stearidonic acid; TAG-VLDL pool; (6Z,9Z,12Z,15Z,18Z,21Z)-THA; (9Z,12Z,15Z,18Z,21Z)-TPA; (6Z,9Z,12Z,15Z,18Z)-TPA; (9Z,12Z,15Z,18Z)-TTA; EPA; myristic acid; cis-vaccenic acid; cholesterol-ester pool; 4-aminobutanal; CTP; DHAP; FAD; formaldehyde; glucose-1-phosphate; 3-ketolactose; uroporphyrinogen I; coproporphyrinogen I; GM2; GM1; PRPP; UDP-glucose; CDP; chitobiose; Chenodeoxycholate; taurolithocholate; glycolithocholate; tauroursodeoxycholate; glycoursodeoxycholate; sulfochenodeoxycholate; lithocholate; ursodeoxycholate; sulfoglycolithocholate; sulfotaurolithocholate; reverse triiodthyronine; prostaglandin A1; prostaglandin A2; prostaglandin B2; prostaglandin E3; prostaglandin F1alpha; malonyl-CoA; eicosanoyl-CoA; CoA; 3-oxodocosanoyl-CoA; Cyanosulfurous Acid Anion; Cyanate; nitryl-chloride; gamma-CEHC-glucuronide; gamma-carboxyethyl-hydroxychroman; ceramide pool; hepoxilin A3; 3-Hydroxy Butyryl Carnitine; 3-Hydroxydodecanoylcarnitine; 3-Hydroxydecanoylcarnitine; 3-Hydroxyhexadecenoylcarnitine; 3-Hydroxyhexadecanoylcarnitine; 3-Hydroxy-Isovaleryl Carnitine; 3-Hydroxyoctadecadienoylcarnitine; 3-Hydroxyoctadecanoyl Carnitine; 3-Hydroxy-Tetradecanoyl Carnitine; 3-Hydroxy Tetradecenoyl-7-Carnitine; 3-Hydroxy Trans7,10-Hexadecadienoyl Carnitine; 3-Hydroxy Trans5,8Tetradecadienoyl Carnitine; Decanoyl Carnitine; Sebacoyl Carnitine; Dodecanedioyl Carnitine; Hexadecanedioic Acid Mono-L-Carnitine Ester; O-butanoylcarnitine; Tiglyl Carnitine; Glutaryl Carnitine; Hexanoyl Carnitine; Adipoyl Carnitine; L-octanoylcarnitine; Suberyl Carnitine; cis-erucic acid; behenic acid; Docosanedioicacid; Isovaleryl Carnitine; trans-4-hydroxy-L-proline; carnosine; 3alpha,12alpha-dihydroxy-5beta-cholanate; Glycylsarcosine; Leucylleucine; taurodeoxycholate; FMN; ubiquinone; ubiquinol; 4-hydroxyphenylpyruvate; 3-methyl-2-oxobutyrate; 2-oxo-3-methylvalerate; 4-methyl-2-oxopentanoate; 5-methylthioadenosine; 5-oxoproline; SAH; anthranilate; N-carbamoyl-L-aspartate; 2-phospho-D-glycerate; 5-hydroxyindoleacetate; phosphocholine; L-cystathionine; dimethylglycine; ethanolamine-phosphate; sn-glycerol-3-PC; glyceraldehyde; guanidinoacetate; homocysteine; isocitrate; 4-hydroxy-2-quinolinecarboxylic acid; L-2-aminoadipate; kynurenine; PEP; quinolinate; xanthosine; 3-phospho-D-glycerate; 3-hydroxyanthranilate; UDP-glucuronate; 3-hydroxy-L-kynurenine; sn-glycerol-3-phosphate; argininosuccinate; O-acetylcarnitine; O-propanoylcarnitine; (6Z,9Z)-octadecadienoylcarnitine; octadecenoylcarnitine(5).
Boundary reactions, extracellular, both ways: stearoylcarnitine; L-palmitoylcarnitine; palmitoleoyl-carnitine; 8,9-EET; 12(S)-HPETE; 15(S)-HPETE; 15-Keto-Prostaglandin F2A; 21-hydroxypregnenolone; 4-hydroxyphenyllactate; 3-hydroxyisobutyrate; hydracrylate; 3-(3-Hydroxy-Phenyl)Propionate Hydroxy Derivative Glucuronide; 3-Methylhistidine; 4-acetamidobutanoate; gamma-butyrobetaine; dihydrothymine; 5,6-Dihydrouracil; 5(S)-HPETE; provitamin D3; Acetyl-Glycine; N-acetylornithine; Adipic Acid; SAM; (S)-2-aminobutanoate; 13(S)-HPODE; 5(S)-HETE; prostaglandin J2; lipoxin A4; anandamide; 5,6-EET; 11,12-EET; 14,15-EET; 9(10)-EpOME; 12(13)-EpOME; 6-oxo-prostaglandin F1alpha; beta-hydroxy-beta-methylbutyrate; 3-O-methyldopa; 6-trans-LTB4; 15(S)-HETrE; 15-deoxy-PGD2; androsterone sulfate; 15(S)-HEPE; leukotriene B5; 14,15-DiHETE; cortisone; Dodecanedioic Acid; (9E)-octadecenoylcarnitine; methylmalonate; Hexadecanediocacid; homogentisate; Homocitrulline; hexanoyl-CoA; linoleic-carnitine; L-pipecolate; (R)-mevalonate; L-hydroxylysine; Sebacicacid; Suberic Acid; N6,N6,N6-trimethyl-L-lysine; tetradecenoylcarnitine(5); thromboxane B2; urocanate; 10-HETE; 3-(3-Hydroxy-Phenyl)Propionate; 3-methoxytyramine; 5-aminolevulinate; D-Arabitol; allantoin; cis-gondoic acid; lauric acid; glycolate; L-cysteate; phenylacetate; 3-phosphoserine; hippurate; benzoate; normetanephrine; 16alpha-hydroxyestrone; retinal; maltotetraose; L-Prolinylglycine; dihydrobiopterin; tetrahydrobiopterin; Prolyl-Histidyl-Tyrosine; SM pool; L-Homocystine; F1alpha; N-acetylgalactosamine; N-acetylneuraminate; creatine-phosphate; azelaic acid; glycogenin G4G4; 3alpha,7alpha-dihydroxy-5beta-cholestanate; 3alpha,7alpha,12alpha-trihydroxy-5beta-cholestanate; 7-Ketolithocholate; 2-oxobutyrate; D-gluconic acid; fumarate; Glycylleucine; Glycylproline; malate; PPi; indoleacetate; NH4+; galactitol; glucuronate; putrescine; spermidine; xanthine; 4-hydroxybenzoate; 3,4-dihydroxyphenylacetate; phenylpyruvate; tyramine; 2-hydroxyphenylacetate; lanosterol; vanillylmandelate; glyoxalate; isovalerylglycine; Succinylacetone; 2-Hydroxy-Isovalerate; 3-Hydroxy-3-Methyl-Glutarate; 3-Hydroxy-Glutarate; 4-Hydroxy-Butyrate; N-acetyl-L-cysteine; 4-coumarate; 15(R)-HEPE; ecgonine-methyl ester; 12-hydroxy-arachidonate; 18-hydroxy-arachidonate; squalene; 5-guanidino-2-oxopentanoate; 4-androstene-3,17-dione; dehydroepiandrosterone; 5alpha-androstane-3,17-dione; 5alpha-androstane-3alpha,17beta-diol; estrone; 2-hydroxyestrone; 2-methoxyestradiol-17beta; 21-hydroxyallopregnanolone; 11-deoxycortisol; 11-deoxycorticosterone; pregnenolone; allopregnanolone; 17alpha-hydroxyprogesterone; 17alpha-hydroxypregnenolone; 5alpha-pregnane-3,20-dione; pregnenolone sulfate; 17alpha-hydroxypregnenolone sulfate; 24-hydroxycholesterol; 26-hydroxycholesterol.
Boundary reactions, extracellular, both ways: 25-hydroxycholesterol; desmosterol; cholesterol-sulfate; 3-iodo-L-tyrosine; 3,5-diiodo-L-tyrosine; 13-cis-retinoate; 9-cis-retinoate; 2,5-dihydroxybenzoate; 3,4-dihydroxymandelate; formyl-N-acetyl-5-methoxykynurenamine; peroxynitrite; (18R)-HEPE; 5(S)-HEPE; 5,15-DiHETE; 15-deoxy-prostaglandin J2; 11-dehydro-thromboxane B2; 4-hydroxy-2-nonenal; homocysteine-thiolactone; gamma-glutamyl-cysteine; N8-acetylspermidine; 5-methoxytryptophol; melatonin; 6-hydroxymelatonin; picolinic acid; salsolinol; uroporphyrin I; N-methylhistamine; porphobilinogen; 1,3-diaminopropane; methylamine; propane-1,2-diol; L-xylulose; D-xylulose; malonic-dialdehyde; sphingosine; hexadecenoylcarnitine(9); imidazole-4-acetate; 5-hydroxytryptophol; 5,10-methylene-THF; protoporphyrin; aminoacetone; quinonoid dihydrobiopterin; sphinganine; selenomethionine; N1-acetylspermidine; calcitriol; pristanic acid; 12,13-hydroxyoctadec-9(z)-enoate; 9,10-hydroxyoctadec-12(Z)-enoate; fructose-1,6-bisphosphate; cocaine; 5-amino-2-oxopentanoic acid; apoC1; Dopamine 4-O-Sulphate; Dopamine-4-O-Glucuronide; Dopamine-3-O-Glucuronide; 5-S-glutathionyl-dopamine; GD3; glucosylceramide pool; GM3; 3,4-Dihydroxyphenylethanol; PI pool; 12(S)-HHT; 5-S-glutathionyl-L-dopa; Galactosyl Glucosyl Ceramide; GA1; NADH; Ursodeoxycholic acid 3-sulfate; 3'-S-hydroxy-pravastatin; 3'-S-hydroxy-pravastatin-tetranor; allopurinol; ibuprofen-R; oxypurinol; taurine conjugate of S-ibuprofen; 2-arachidonoylglycerol; TAG-chylomicron pool; fatty acid-chylomicron pool; 1-acylglycerol-chylomicron pool; fatty acid-VLDL pool; 1-acylglycerol-VLDL pool; (10Z)-heptadecenoic acid; (11Z,14Z)-eicosadienoic acid; (11Z,14Z,17Z)-eicosatrienoic acid; (13Z)-eicosenoic acid; (13Z,16Z)-docosadienoic acid; 10,13,16,19-docosatetraenoic acid; 10,13,16-docosatriynoic acid; 12,15,18,21-tetracosatetraenoic acid; 13,16,19-docosatrienoic acid; 8,11-eicosadienoic acid; 9-eicosenoic acid; cis-cetoleic acid; henicosanoic acid; mead acid; nonadecylic acid; physeteric acid; tricosanoic acid; tridecylic acid; ximenic acid; retinyl palmitate; biomass; chenodiol; LacCer pool; arachidonate derivatives.